One subsystem of AGORA2 Escherichia coli FRIK2001, a genome-scale metabolic model of Escherichia coli FRIK2001, version 2.01: 8 reactions and 13 genes.

1. 2-Dehydro-3-deoxy-L-arabinonate hydro-lyase, EC 4.2.1.43
   2-Dehydro-3-deoxy-L-pentonate -> 2,5-Dioxopentanoate + H2O  (cytosol)
   Genes: WP_000169624.1 or BD69_RS17365 or BD69_RS17460 or WP_000048190.1

2. L-ascorbate 6-phosphate lactonase, EC 3.1.1.-
   L-ascorbate-6-phosphate + H2O -> 3-keto-L-gulonate-6-phosphate + H+  (cytosol)
   Genes: BD69_RS01290

3. galactarate dehydratase, EC 4.2.1.42
   D-Galactarate -> 5-Dehydro-4-deoxy-D-glucarate + H2O  (cytosol)
   Genes: BD69_RS23355 or (BD69_RS27115 or WP_001226597.1)

4. 5-dehydro-4-deoxyglucarate aldolase, EC 4.1.2.20
   5-Dehydro-4-deoxy-D-glucarate -> 2-Hydroxy-3-oxopropanoate + Pyruvate  (cytosol)
   Genes: BD69_RS23345

5. 2-dehydro-3-deoxyglucarate aldolase (EC 4.1.2.20)
   2-Hydroxy-3-oxopropanoate + Pyruvate <-> 2-Dehydro-3-deoxy-D-glucarate  (cytosol)
   Genes: BD69_RS23345

6. glucarate dehydratase, EC 4.2.1.40
   D-glucarate(2-) -> 5-Dehydro-4-deoxy-D-glucarate + H2O  (cytosol)
   Genes: WP_000250627.1 or BD69_RS21495 or WP_000098255.1

7. D-glucarate hydro-lyase, EC 4.2.1.40
   D-glucarate(2-) -> 2-Dehydro-3-deoxy-D-glucarate + H2O  (cytosol)
   Genes: WP_000250627.1 or BD69_RS21495 or WP_000098255.1

8. L-Gulono-1,4-lactone lactonohydrolase
   L-gulono-1,4-lactone + H2O <-> L-gulonate + H+  (cytosol)
   Genes: WP_000635546.1

Genes: WP_000169624.1, BD69_RS17365, BD69_RS17460, WP_000048190.1, BD69_RS23345, BD69_RS01290, BD69_RS23355, BD69_RS27115, WP_001226597.1, WP_000250627.1, BD69_RS21495, WP_000098255.1, WP_000635546.1

Subsystem: Ascorbate and aldarate metabolism